1496.2355.PATRIC.KEGGprot.bhi (csbl/cdifficile_diet_interactions): Reactions with no subsystem
Organism: an organism or community that the file does not name
104 reactions and 179 genes.
The model names genes by KEGG entries, such as cdf:CD630_31150. These are probably homologs, not this organism's own genes.

- cellobiose 6-phoshate + H2O ⇌ beta-D-Glucose + beta-D-Glucose 6-phosphate in the cytosol. 6-Phospho-Beta-D-Glucosyl-(1->4)-D-Glucose 6-Phosphoglucohydrolase (EC 3.2.1.86), encoded by cdf:CD630_31150 or cdf:CD630_31240 or cdf:CD630_30950 or cdf:CD630_03890 or cdc:CD196_2927 or cdf:CD630_08180 or cdf:CD630_28820 or pdc:CDIF630_03362.
- Dihydrolipoamide + NAD ⇌ Lipoamide + NADH + H+ in the cytosol. Dihydrolipoamide Dehydrogenase (EC 1.8.1.4), encoded by cdf:CD630_07230 or cdf:CD630_00390.
- Pyruvate + H+ + Lipoamide → S-Acetyldihydrolipoamide + CO2 in the cytosol. PYRUVATEDECARB-RXN (EC 1.2.4.1), encoded by lgo:JCM16774_1759 or lhf:JCM16775_0837.
- H+ + 3-Methyl-2-oxobutanoate + Lipoamide → S-(2-Methylpropionyl)-dihydrolipoamide + CO2 in the cytosol. 3-Methyl-2-Oxobutanoate:Lipoamide Oxidoreductase(Decarboxylating And Acceptor-2-Methylpropanoylating) (EC 1.2.4.4), encoded by vbs:EGM51_15505.
- 2-Oxo-3-methylvalerate + H+ + Lipoamide ⇌ S-(2-Methylbutanoyl)-dihydrolipoamide + CO2 in the cytosol. 2-oxoisovalerate dehydrogenase, putative / 3-methyl-2-oxobutanoate dehydrogenase, putative / branched-chain alpha-keto acid dehydrogenase E1 alpha subunit, putative (EC 1.2.4.4), encoded by vbs:EGM51_15505.
- 2 GTP ⇌ cdiGMP + 2 PPi + 2 H+ in the cytosol. Pled (EC 2.7.7.65), encoded by taf:THA_710 or nap:C3L23_00405 or gpa:GPA_18190 or orm:HTY61_05640 or ful:C4N20_05215 or acp:A2cp1_2397 or ddf:DEFDS_0740 or mbu:Mbur_2108 or mbu:Mbur_1899 or gtl:EP073_00665 or ptn:PTRA_a3180 or jal:BZG29_19220 or hebr:AEBR_0662 or aell:AELL_1564 or mfz:AOB57_012800 or rpr:RP237 or mzi:HWN40_06070 or mmaz:MmTuc01_3093 or dei:C4375_17490 or wen:wHa_01880 or pseg:D3H65_14115 or mpz:Marpi_0688 or mpli:E1742_00420 or kst:KSMBR1_1896 or tjr:TherJR_1765 or ome:OLMES_3581 or ahs:AHALO_2094 or aar:Acear_0873 or pcar:PC2016_2763 or cthd:CDO33_10005 or pdc:CDIF630_00650 or clj:CLJU_c28290 or emt:CPZ25_011810 or afl:Aflv_1936 or brn:D1F64_13535 or sul:SYO3AOP1_1477 or mpy:Mpsy_3013 or lys:LBYS11_10635 or mls:MSLAZ_1145 or mgm:Mmc1_2943 or pht:BLM14_10260 or mev:Metev_1159 or cpaf:C6V80_04745 or nap:C3L23_05350.
- H2O + cdiGMP ⇌ 5'-Phosphoguanylyl(3'->5')guanosine + H+ in the cytosol. Phosphodiesterase (Misleading) (EC 3.1.4.52), encoded by esc:Entcl_0775 or lbq:CKQ53_14005 or cko:CKO_00437 or kna:B0W47_00965 or ksc:CD178_02739 or vas:GT360_09370 or pzu:PHZ_c0552.
- Vitamin K + NADH + H+ ⇌ Reduced Vitamin K + NAD in the cytosol. NADH:(quinone-acceptor) oxidoreductase (EC 1.6.5.2), encoded by dat:HRM2_16600 or rpj:N234_36945 or dto:TOL2_C35980 or mhi:Mhar_2273 or bbp:BBPR_1114 or cdf:CD630_08100 or cdc:CD196_1330 or dwd:DSCW_49790.
- H2S2O3 + O-Acetyl-L-serine + trdrd ⇌ Sulfite + L-Cysteine + trdox + Acetate + H+ in the cytosol. O3-Acetyl-L-serine acetate-lyase (adding hydrogen sulfide) (EC 2.5.1.47, 2.5.1.49), encoded by cdf:CD630_15940 or cdf:CD630_16650 or pfla:Pflav_073950 or cdf:CD630_18250.
- Citrate ⇌ Acetate + Oxaloacetate in the cytosol. Citrate Oxaloacetate-Lyase (Forming Acetate From The Pro-S Carboxymethyl Group Of Citrate) (EC 4.1.3.6), encoded by rhb:NY08_5174.
- 3 H2O + NADP + H2S ⇌ NADPH + 5 H+ + Sulfite in the cytosol. Hydrogen Sulfide Nadp Oxidoreductase, encoded by tsh:Tsac_1655 or cdf:CD630_22310 or cdf:CD630_22330 or cdf:CD630_22320.
- ATP + L-Tyrosine + L-Cysteine + 1-deoxy-D-xylulose5-phosphate → 4-Hydroxy-benzylalcohol + H2O + CO2 + PPi + AMP + L-Alanine + 2 H+ + 4-Methyl-5--2-phosphoethyl-thiazole in the cytosol. thiazole phosphate synthesis, no gene assigned.
- N-Acetylmuramoyl-Ala + H2O ⇌ N-Acetyl-D-muramoate + L-Alanine in the cytosol. N-Acetylmuramoyl-Ala amidohydrolase (EC 3.5.1.28), encoded by micg:GJV80_20440 or cdf:CD630_35630 or cpo:COPRO5265_1143 or meku:HUW50_01510 or aqt:FN924_06715 or csq:CSCA_5254 or aur:HMPREF9243_1865 or pdc:CDIF630_03047 or cdf:CD630_01060 or ctyk:CTK_C04620 or cdrk:B9W14_18950 or phx:KGNDJEFE_00736 or cdf:CD630_18980 or dsy:DSY2648 or pdc:CDIF630_02416 or ctyk:CTK_C04630 or bacq:DOE78_23035 or coh:EAV92_05330 or carg:RSJ17_10895 or pdc:CDIF630_03024 or cbk:CLL_A3205 or pek:FFJ24_018405 or cbol:CGC65_22710 or roc:HF520_02550 or cth:Cthe_0605 or cno:NT01CX_2157 or cdf:CD630_07840 or cdf:CD630_27840 or eat:EAT1b_2208 or agd:FRZ59_04470 or cdc:CD196_2625.
- 0.5 L-Leucine + 0.5 L-Valine + 0.5 L-Alanine + 0.25 L-Arginine + 0.5 L-Asparagine + 0.5 L-Aspartate + 0.05 L-Cysteine + 0.25 L-Glutamine + 0.5 L-Glutamate + 0.5 Glycine + 0.05 L-Histidine + 0.5 L-Isoleucine + 0.5 L-Lysine + 0.25 L-Methionine + 0.5 L-Phenylalanine + 0.25 L-Proline + 0.5 L-Serine + 0.5 L-Threonine + 0.05 L-Tryptophan + 0.25 L-Tyrosine + H2O + 20 ATP → Protein biosynthesis + 20 ADP + 20 Phosphate in the cytosol. Protein biosynthesis, no gene assigned.
- 0.4 Protein biosynthesis + 0.15 RNA transcription + 0.05 DNA replication + 0.05 Lipid + 0.2 Cell Wall polymer + 0.2 Cofactor Pool + 20 H2O + 20 ATP → Biomass + 20 ADP + 20 Phosphate in the cytosol. Biomass Reaction, no gene assigned.
- NAD + 4-Hydroxy-benzylalcohol ⇌ NADH + H+ + p-Hydroxybenzaldehyde in the cytosol. 4-hydroxy-benzyl-alcohol dehydrogenase, no gene assigned.
- ATP + N-Acetyl-beta-D-glucosamine ⇌ 2-acetamido-2-deoxy-1-O-phosphonato-alpha-D-glucopyranose + ADP + H+ in the cytosol. ATP:N-acetyl-D-glucosamine 1-phosphotransferase (EC 2.7.1.162), encoded by rtr:RTCIAT899_CH00165 or mro:MROS_1678.
- CO2 + H+ + Succinyl-CoA + Reducedferredoxin ⇌ CoA + 2-Oxoglutarate + Oxidizedferredoxin in the cytosol. 2-oxoglutarate synthase (EC 1.2.7.3), encoded by pdc:CDIF630_02431 or pfu:PF1771 or pdc:CDIF630_02670 or pdc:CDIF630_02669 or cdf:CD630_01150 or cdf:CD630_21980 or cdf:CD630_01170 or cdf:CD630_01160 or cdf:CD630_01180 or cdf:CD630_21991 or pdc:CDIF630_02671 or pdc:CDIF630_02672 or cdf:CD630_21970.
- 2 Obtusifoliol + 2 NADPH + 3 O2 → 2 delta8,14 -Sterol + 2 H2O + 2 NADP + 2 Formate + 4 H+ in the cytosol. Sterol Nadph Oxygen Oxidoreductase 14 Methyl Cleaving, encoded by mmob:F6R98_20975.
- 2 Lanosterol + 2 NADPH + 3 O2 → 2 4,4-Dimethyl-5alpha-cholesta-8,14,24-trien-3beta-ol + 2 H2O + 2 NADP + 2 Formate + 4 H+ in the cytosol. Lanosterol Nadph Oxygen Oxidoreductase 14 Methyl Cleaving, encoded by mmob:F6R98_20975.
- Se-Methylselenocysteine + (5-L-Glutamyl)-peptide ⇌ 5-L-Glutamyl-Se-methylselenocysteine + Peptide in the cytosol. (5-L-Glutamyl)-Peptide:Se-Methylselenocysteine 5-Glutamyltransferase (EC 2.3.2.2), encoded by cdf:CD630_15340.
- Leukotriene C4 + H2O ⇌ LTD4 + 2-Aminoglutaric acid in the cytosol. gamma-glutamyltranspeptidase family protein (EC 2.3.2.2), encoded by cdf:CD630_15340.
- 2-Aminoglutaric acid + H+ + L-3-Cyanoalanine → gamma-Glutamyl-3-aminopropiononitrile + H2O + CO2 in the cytosol. Gamma Glutamyl Beta Aminopropiononitrile Amidohydrolase, encoded by cdf:CD630_15340.
- 5beta-Cholestane-3alpha,7alpha,26-triol + NAD ⇌ 3alpha,7alpha-Dihydroxy-5beta-cholestan-26-al + NADH + H+ in the cytosol. rxn03282 (EC 1.1.1.1), encoded by pfu:PF0075 or toc:Toce_0214.
- H2O + NAD + 3alpha,7alpha-Dihydroxy-5beta-cholestan-26-al ⇌ 3alpha,7alpha-Dihydroxy-5beta-cholestanate + NADH + 2 H+ in the cytosol. 3alpha,7alpha-Dihydroxy-5beta-cholestan-26-al:NAD+ oxidoreductase (EC 1.2.1.3), encoded by cdf:CD630_22060.
- Adenosine 3-5-bisphosphate + H2O → Phosphate + AMP in the cytosol. 3'(2'),5'-BISPHOSPHATE-NUCLEOTIDASE-RXN (EC 3.1.3.7), encoded by dal:Dalk_2742 or txy:Thexy_1257 or kst:KSMBR1_2007 or cdc:CD196_1175 or oho:Oweho_1258.
- Purine + Ribose 1-phosphate → Nebularine + Phosphate in the cytosol. Purine-Nucleoside:Phosphate Ribosyltransferase (EC 2.4.2.1), encoded by ols:Olsu_1422 or cdc:CD196_1084.
- 3 Quinolinate + H+ + 5 PRPP → 6 PPi + 13 CO + 3 Nicotinate ribonucleotide in the cytosol. Nicotinate Nucleotide Pyrophosphate Phosphoribosyltransferase Carboxylating, encoded by pdc:CDIF630_02610.
- Acetyl-CoA + 2 H+ + Corrinoid ⇌ CoA + CO + Methylcorrinoid in the cytosol. acetyl-CoA:corrinoid protein O-acetyltransferase (EC 2.3.1.169), encoded by cdf:CD630_07280.
- Monocarboxylic acid amide + H2O ⇌ Carboxylic acid + NH3 in the cytosol. Monocarboxylic acid amide amidohydrolase (EC 3.5.1.4), encoded by vei:Veis_0353 or fbt:D770_25305 or lagg:B0E33_10030.
- Se-Adenosylselenohomocysteine + H2O ⇌ Selenohomocysteine + Adenosine in the cytosol. Se-Adenosylselenohomocysteine hydrolase (EC 3.3.1.1), encoded by prg:RB151_009590.
- dTDPglucose ⇌ dTDP-galactose in the cytosol. dTDPglucose 4-epimerase (EC 5.1.3.2), encoded by cdc:CD196_2555.
- ATP + D-Fructose ⇌ ADP + H+ + D-fructose-6-phosphate in the cytosol. Fructokinase (EC 2.7.1.1, 2.7.1.4), encoded by cdf:CD630_18060.
- tRNA with a 3' cytidine + CTP ⇌ tRNA with a 3' CC + PPi + H+ in the cytosol. CTP:tRNA cytidylyltransferase (EC 2.7.7.72), encoded by taci:TDSAC_1224 or cdf:CD630_24660 or carg:RSJ17_11065.
- tRNA with a 3' CC + ATP ⇌ tRNA with a 3' CCA end + PPi + H+ in the cytosol. ATP:tRNA adenylyltransferase (EC 2.7.7.72), encoded by taci:TDSAC_1224 or cdf:CD630_24660 or carg:RSJ17_11065.
- tRNA uridine + C15812 + ATP ⇌ tRNA containing s2U + C15811 + PPi + AMP in the cytosol. [enzyme]-S-sulfanylcysteine:tRNA-uridine sulfurtransferase(ATP-hydrolysing) (EC 2.8.1.4), encoded by pdc:CDIF630_01434 or rxy:Rxyl_1354.
- Base Q + tRNA guanine ⇌ tRNA queuine + Guanine in the cytosol. tRNA-guanine:queuine tRNA-ribosyltransferase (EC 2.4.2.29), encoded by cdf:CD630_28020 or psf:PSE_3210.
- H2O + ATP + Selenomethionine ⇌ Se-Adenosylselenomethionine + Phosphate + PPi + H+ in the cytosol. Atp:L-Selenomethione S-Adenosyltransferase (EC 2.5.1.6), encoded by cdf:CD630_01300.
- Cyanoglycoside + H2O ⇌ Cyanohydrin + D-Glucose in the cytosol. Cyanoglycoside glucohydrolase (EC 3.2.1.21), encoded by now:GBF35_11770 or noa:BKM31_32915.
- Galactose + D-Glucose → LACT + H2O in the cytosol. B-Galactosidase (EC 3.2.1.108, 3.2.1.23), encoded by mbas:ALGA_0699.
- [Protein]-L-serine + UDP-N-acetylglucosamine ⇌ [Protein]-3-O-(N-acetyl-D-glucosaminyl)-L-serine + UDP in the cytosol. UDP-N-acetyl-D-glucosamine:protein-O-beta-N-acetyl-D-glucosaminyl transferase (EC 2.4.1.255), encoded by aba:Acid345_4728.
- ATP + Adenylylselenate ⇌ 3'-Phosphoadenylylselenate + ADP + H+ in the cytosol. ATP:adenylylsulfate 3'-phosphotransferase (EC 2.7.1.25), encoded by siw:GH266_22410 or dvn:HQ394_03370 or azz:DEW08_13305 or cace:CACET_c13400 or age:AA314_06455.
- Cobalt-precorrin 6B + 2 S-Adenosyl-L-methionine ⇌ Cobalt-precorrin 8 + CO2 + 2 S-Adenosyl-homocysteine + H+ in the cytosol. precorrin-6Y C5,15-methyltransferase (decarboxylating) (EC 2.1.1.132), encoded by cdf:CD630_34280 or mfs:MFS40622_0928 or cdc:CD196_3203.
- Citrate ⇌ Isocitrate in the cytosol. Aconitate Hydratase, Glyoxysome (EC 4.2.1.3), encoded by cdf:CD630_08330.
- H2O + 2 NAD + L-Histidinol ⇌ 2 NADH + 3 H+ + L-Histidine in the cytosol. Histidinol dehydrogenase (EC 1.1.1.23), encoded by cdf:CD630_15820.
- Diphthine + ATP + NH3 ⇌ Diphthamide + ADP + Phosphate + H+ in the cytosol. Diphthine:ammonia ligase (ADP-forming) (EC 6.3.1.14, 6.3.2.22), encoded by pdc:CDIF630_01578.
- 2-Propyn-1-al + H2O + NAD ⇌ Propynoate + NADH + 2 H+ in the cytosol. 2-Propyn-1-al:NAD+ oxidoreductase (EC 1.2.1.3), encoded by cdf:CD630_22060.
- H2O + NAD + UDP-glucose → UDPglucuronate + NADH + 4 H+ in the cytosol. Udp Glucose Nad 6 Oxidoreductase, encoded by cdf:CD630_27710.
- 4 Cytochrome c2+ + O2 + 4 H+ ⇌ 4 Cytochrome c3+ + 2 H2O in the cytosol. Cytochrome C Oxidase (EC 1.7.2.1, 1.9.3.1), encoded by hhy:Halhy_4875.
- NAD + 4-(Phosphonooxy)-threonine → NADH + CO2 + 3-Amino-2-oxopropyl phosphate in the cytosol. 4-(phosphonooxy)threonine:NAD oxidoreductase (EC 1.1.1.262), encoded by rhj:HZY79_12550.
- Methanol + H2O2 → Formaldehyde + 2 H2O in the cytosol. Methanol Hydrogen Peroxide Oxidoreductase (EC 1.11.1.21, 1.11.1.6, 1.11.1.7), encoded by rsa:RSal33209_0845.
- 2-Hydroxyethyl-ThPP + 2-Oxobutyrate ⇌ TPP + 2-Aceto-2-hydroxybutanoate in the cytosol. (S)-2-Aceto-2-hydroxybutanoate pyruvate-lyase (carboxylating) (EC 2.2.1.6), encoded by cdf:CD630_15660.
- Pyruvate + 2-Hydroxyethyl-ThPP ⇌ TPP + ALCTT in the cytosol. 2-Acetolactate pyruvate-lyase (carboxylating) (EC 2.2.1.6), encoded by cdf:CD630_15660.
- (2Z,6Z,10Z,14Z,18Z,22Z,26Z,30Z,34E,38E)-3,7,11,15,19,23,27,31,35,39,43-undecamethyltetratetraconta-2,6,10,14,18,22,26,30,34,38,42-undecaen-1-yl phosphate + UDP-glucose ⇌ alpha-D-Glucopyranosyl-diphospho-ditrans,octacis-undecaprenol + UMP in the cytosol. UDP-glucose:ditrans,octacis-undecaprenyl-phosphate glucose phosphotransferase (EC 2.7.8.31), encoded by pbor:BSF38_00473.
- 0.5 CTP + 0.5 UTP + 2 ATP + 0.5 GTP + H2O → RNA transcription + 2 ADP + 2 Phosphate + PPi in the cytosol. RNA transcription, no gene assigned.
- H2O [extracellular] + 2 K+ [extracellular] + ATP [cytosol] + 3 Na+ [extracellular] ⇌ 2 K+ [cytosol] + 3 Na+ [cytosol] + ADP [cytosol] + Phosphate [cytosol] + H+ [cytosol]. Sodium Pump (EC 3.6.3.9, 7.2.2.l), no gene assigned.
- ATP + Deoxycytidine → H+ + dCMP + dGDP in the cytosol. Deoxycytidine kinase (EC 2.7.1.74), no gene assigned.
- NADH-P-OR-NOP + O2 + 2 H+ + 4-Hydroxybenzoate ⇌ NAD(P)+ + H2O + CO2 + Quinol in the cytosol. 4-Hydroxybenzoate,Nad(P)H:Oxygen Oxidoreductase (1-Hydroxylating, Decarboxylating) (EC 1.14.13.64), no gene assigned.
- O2 + 2 H+ + ABEE + NADH-P-OR-NOP ⇌ H2O + CO2 + p-Aminophenol + NAD(P)+ in the cytosol. 4-Aminobenzoate Hydroxylase (EC 1.14.13.27), no gene assigned.
- 1,2-Diacyl-sn-glycerol dihexadecanoyl + ATP ⇌ 1,2-dihexadecanoyl-sn-glycerol 3-phosphate + ADP in the cytosol. diacylglycerol kinase (n-C16:0) (EC 2.7.1.107), no gene assigned.
- H2O + 1,2-dihexadecanoyl-sn-glycerol 3-phosphate ⇌ H+ + Palmitate + 2-hexadecanoyl-sn-glycerol 3-phosphate in the cytosol. Phospholipase A1 (phosphatidate, n-C16:0) (periplasm) (EC 3.1.1.32), no gene assigned.
- 2-hexadecanoyl-sn-glycerol 3-phosphate + H2O ⇌ 2 H+ + Glycerol-3-phosphate + Palmitate in the cytosol. Lysophospholipase L2 (2-acylglycerophosphotidate, n-C16:0) (EC 3.1.1.5), no gene assigned.
- H2O + 2-tetradecanoyl-sn-glycerol 3-phosphate ⇌ 2 H+ + Glycerol-3-phosphate + Myristic acid in the cytosol. Lysophospholipase L2 (2-acylglycerophosphotidate, n-C14:0) (EC 3.1.1.5), no gene assigned.
- CDP-1,2-dihexadecanoylglycerol + Glycerol-3-phosphate ⇌ Phosphatidylglycerophosphate dihexadecanoyl + CMP in the cytosol. Phosphatidylglycerol synthase (n-C16:0) (EC 2.7.8.5), no gene assigned.
- 0.005 Phosphatidylglycerophosphate ditetradecanoyl + 0.005 Phosphatidylglycerol dioctadecanoyl + 0.005 Diglucosyl-1,2 dimyristoylglycerol + 0.005 Monoglucosyl-1,2 dimyristoylglycerol + 0.005 Phosphatidylglycerophosphate dihexadecanoyl + 0.005 Diglucosyl-1,2 dipalmitoylglycerol + 0.005 Monoglucosyl-1,2 dipalmitoylglycerol → Lipid in the cytosol. Lipid composition, no gene assigned.
- Glycerol-3-phosphate + CDP-1,2-ditetradecanoylglycerol ⇌ CMP + Phosphatidylglycerophosphate ditetradecanoyl in the cytosol. Phosphatidylglycerol synthase (n-C14:0) (EC 2.7.8.5), no gene assigned.
- H2O + 1-octadecanoyl-sn-glycerol 3-phosphate ⇌ H+ + Glycerol-3-phosphate + ocdca in the cytosol. Lysophospholipase L1 (2-acylglycerophosphotidate, n-C18:0) (periplasm) (EC 3.1.1.5), no gene assigned.
- 1,2-dioctadecanoyl-sn-glycerol 3-phosphate + H2O ⇌ 1-octadecanoyl-sn-glycerol 3-phosphate + 2 H+ + ocdca in the cytosol. Phospholipase A2 (phosphatidate, n-C18:0) (periplasm) (EC 3.1.1.4), no gene assigned.
- 1,2-ditetradecanoyl-sn-glycerol 3-phosphate + H2O ⇌ Myristic acid + 2-tetradecanoyl-sn-glycerol 3-phosphate + H+ in the cytosol. Phospholipase A1 (phosphatidate, n-C14:0) (periplasm) (EC 3.1.1.32), no gene assigned.
- CDP-1,2-dihexadecanoylglycerol + H2O ⇌ CMP + H+ + 1,2-dihexadecanoyl-sn-glycerol 3-phosphate in the cytosol. CDP-Diacylglycerol pyrophostatase (n-C16:0) (EC 3.6.1.26), no gene assigned.
- dATP + 0.5 dCTP + TTP + 0.5 dGTP + 4 ATP + H2O → DNA replication + 4 ADP + 4 Phosphate + PPi in the cytosol. DNA replication, no gene assigned.
- UDP-glucose + 1,2-Diacyl-sn-glycerol dihexadecanoyl ⇌ UDP + Monoglucosyl-1,2 dipalmitoylglycerol in the cytosol. palmitoyl-UDP-glucosyltransferase (monoglucosyl), no gene assigned.
- Monoglucosyl-1,2 dipalmitoylglycerol + UDP-glucose ⇌ Diglucosyl-1,2 dipalmitoylglycerol + UDP in the cytosol. palmitoyl-UDP-glucosyltransferase (diglucosyl), no gene assigned.
- 3 O2 + 6 H+ + ProtoporphyrinogenIX ⇌ 6 H2O + Protoporphyrin in the cytosol. Protoporphyrinogen oxidase (EC 1.3.3.4), no gene assigned.
- 3 Fumarate + ProtoporphyrinogenIX ⇌ 3 Succinate + Protoporphyrin in the cytosol. protoporphyrinogen oxidase (anaerobic) (EC 1.3.3.4), no gene assigned.
- H2O + AIR → 2 Formate + 4 H+ + 4-Amino-5-phosphomethyl-2-methylpyrimidine in the cytosol. 4-amino-2-methyl-5-phosphomethylpyrimidine synthetase, no gene assigned.
- 1,2-Diacyl-sn-glycerol ditetradecanoyl + UDP-glucose ⇌ UDP + Monoglucosyl-1,2 dimyristoylglycerol in the cytosol. myristoyl-UDP-glucosyltransferase (monoglucosyl), no gene assigned.
- UDP-glucose + Monoglucosyl-1,2 dimyristoylglycerol ⇌ UDP + Diglucosyl-1,2 dimyristoylglycerol in the cytosol. myristoyl-UDP-glucosyltransferase (diglucosyl), no gene assigned.
- CDP-1,2-ditetradecanoylglycerol + H2O ⇌ CMP + H+ + 1,2-ditetradecanoyl-sn-glycerol 3-phosphate in the cytosol. CDP-Diacylglycerol pyrophostatase (n-C14:0) (EC 3.6.1.26), no gene assigned.
- ATP + 1,2-Diacyl-sn-glycerol ditetradecanoyl ⇌ ADP + 1,2-ditetradecanoyl-sn-glycerol 3-phosphate in the cytosol. diacylglycerol kinase (n-C14:0) (EC 2.7.1.107), no gene assigned.
- NAD + H+ + Fenchyl alcohol ⇌ NADH + (S)-(-)-Citronellal in the cytosol. alcohol dehydrogenase [NAD(P)+] (EC 1.1.1.71), no gene assigned.
- (S)-(-)-Citronellal + H2O + NAD ⇌ Decanoate + NADH in the cytosol. Aldehyde Dehydrogenase [Nad(P)+] (EC 1.2.1.5), no gene assigned.
- O2 + 2 Nitrite → 2 H+ + 2 Nitrate in the cytosol. nitrite oxidase, no gene assigned.
- N-Acetyl-beta-D-mannosaminyl-1,4-N-acetyl-D- glucosaminyldiphosphoundecaprenol + CDPglycerol → Teichoic acid + CMP in the cytosol. Teichoic acid biosynthesis, no gene assigned.
- 0.05 Teichoic acid + 1.5 generic peptidoglycan (mass) → Cell Wall polymer in the cytosol. Gram positive cell wall biosynthesis, no gene assigned.
- Undecaprenyl-diphospho-N-acetylmuramoyl-(N-acetylglucosamine)-L-alanyl-gamma-D-glutamyl-L-lysyl-D-alanyl-D-alanine + Undecaprenyl-diphospho-N-acetylmuramoyl--N-acetylglucosamine-L-ala-D-glu-meso-2-6-diaminopimeloyl-D-ala-D-ala + 4 ATP + H2O → generic peptidoglycan (mass) + Bactoprenyl diphosphate + 0.5 D-Alanine + 4 ADP + 4 Phosphate in the cytosol. Peptidoglycan synthesis, no gene assigned.
- Carboxybiotin-carboxyl-carrier protein + Acetyl-CoA ⇌ Holo-[carboxylase] + Malonyl-CoA in the cytosol. Acetyl-Coa Carboxylase (Biotin-Dependent) (EC 6.4.1.2), encoded by cdf:CD630_19360 or cdf:CD630_19370.
- 15 NADPH + Acetyl-CoA + 22 H+ + 8 Malonyl-CoA ⇌ octadecenoate + 7 H2O + 15 NADP + 9 CoA + 8 CO2 in the cytosol. b-ketoacyl synthetase (n-C18:1), no gene assigned.
- 8 H2O + ATP + 8 NAD + 9 CoA + 7 FAD + octadecenoate ⇌ 8 NADH + PPi + AMP + 9 Acetyl-CoA + 9 H+ + 7 FADH2 in the cytosol. Fatty acid oxidation (octadecenoate), no gene assigned.
- 0.005 Mn2+ + 0.005 BIOT + 0.005 PAN + 0.005 Pyridoxol + 0.005 Folate + 0.005 Nicotinamide + 0.005 ABEE + 0.005 Riboflavin + 0.005 Thiamin + 0.005 Co2+ + 0.005 Mg + 0.005 Na+ + 0.005 Ca2+ + 0.005 Fe2+ + 0.005 K+ + 0.005 Cl- + 0.005 Acetyl-CoA + 0.0005 CoA + 0.0005 FAD + 0.005 NAD + 0.005 NADH + 0.005 NADP + 0.005 NADPH + 0.005 ATP + 0.005 ADP + 0.5 Phosphate + 0.005 PPi + 0.005 GTP + 0.005 GDP → Cofactor Pool in the cytosol. Cofactor Pool, no gene assigned.
- 12 NADPH + Acetyl-CoA + 17 H+ + 6 Malonyl-CoA → 5 H2O + 12 NADP + 7 CoA + 6 CO2 + Myristic acid in the cytosol. b-ketoacyl synthetase (n-C14:0), no gene assigned.
- 16 NADPH + Acetyl-CoA + 23 H+ + 8 Malonyl-CoA → 7 H2O + 16 NADP + 9 CoA + 8 CO2 + ocdca in the cytosol. B-Ketoacyl Synthetase (Octadecanoate), no gene assigned.
- 14 NADPH + Acetyl-CoA + 20 H+ + 7 Malonyl-CoA → 6 H2O + 14 NADP + 8 CoA + 7 CO2 + Palmitate in the cytosol. B-Ketoacyl Synthetase (Palmitate, N-C16:0), no gene assigned.
- 1,2-Dihydroxy-1,2-dihydrophenylacetyl-CoA + 2 H2O + CoA ⇌ Acetyl-CoA + H+ + (3S)-3-Hydroxyadipyl-CoA + H2 in the cytosol. 1,2-Dihydroxy-1,2-dihydrophenylacetyl-CoA Hydratase/Isomerase/Ketothiolase complex, no gene assigned.
- 6 NADPH + Acetyl-CoA + 8 H+ + 3 Malonyl-CoA → 2 H2O + 6 NADP + 4 CoA + 3 CO2 + octanoate in the cytosol. fatty acid synthase (n-C8:0), lumped reaction, no gene assigned.
- octanoate + 2 NADPH + 3 H+ + Malonyl-CoA → H2O + 2 NADP + CoA + CO2 + Decanoate in the cytosol. fatty acid synthase (n-C10:0), no gene assigned.
- Isopentenyldiphosphate + DMAPP + H2 ⇌ neryl diphosphate + PPi + 4 H+ in the cytosol. RXN-11289, no gene assigned.
- neryl diphosphate + 3 H+ ⇌ neryl cation + PPi in the cytosol. RXN-11280, no gene assigned.
- neryl cation ⇌ alpha-terpinyl cation + H2 in the cytosol. RXN-11281, no gene assigned.
- O2 + Phenylacetyl-CoA + H2 ⇌ 1,2-Dihydroxy-1,2-dihydrophenylacetyl-CoA in the cytosol. Phenylacetyl-CoA oxygenase/reductase, no gene assigned.
- alpha-terpinyl cation ⇌ H+ + (-)-beta-Phellandrene in the cytosol. RXN-11287, no gene assigned.
- ATP + H2CO3 + Holo-[carboxylase] ⇌ ADP + Phosphate + H+ + Carboxybiotin-carboxyl-carrier protein in the cytosol. biotin carboxylase (EC 6.3.4.14), encoded by cdf:CD630_19380.
- 2 Phosphatidylglycerol dioctadecanoyl ⇌ cardiolipin tetraoctadecanoyl + Glycerol in the cytosol. cardiolipin synthase (periplasmic, n-C18:0), no gene assigned.
- cardiolipin tetraoctadecanoyl + H2O ⇌ 1,2-dioctadecanoyl-sn-glycerol 3-phosphate + Phosphatidylglycerol dioctadecanoyl in the cytosol. cardiolipin hydrolase (periplasm, n-C18:0), no gene assigned.

Genes: cdf:CD630_31150, cdf:CD630_31240, cdf:CD630_30950, cdf:CD630_03890, cdc:CD196_2927, cdf:CD630_08180, cdf:CD630_28820, pdc:CDIF630_03362, cdf:CD630_07230, cdf:CD630_00390, taf:THA_710, nap:C3L23_00405, gpa:GPA_18190, orm:HTY61_05640, ful:C4N20_05215, acp:A2cp1_2397, ddf:DEFDS_0740, mbu:Mbur_2108, mbu:Mbur_1899, gtl:EP073_00665, ptn:PTRA_a3180, jal:BZG29_19220, hebr:AEBR_0662, aell:AELL_1564, mfz:AOB57_012800, rpr:RP237, mzi:HWN40_06070, mmaz:MmTuc01_3093, dei:C4375_17490, wen:wHa_01880, pseg:D3H65_14115, mpz:Marpi_0688, mpli:E1742_00420, kst:KSMBR1_1896, tjr:TherJR_1765, ome:OLMES_3581, ahs:AHALO_2094, aar:Acear_0873, pcar:PC2016_2763, cthd:CDO33_10005, pdc:CDIF630_00650, clj:CLJU_c28290, emt:CPZ25_011810, afl:Aflv_1936, brn:D1F64_13535, sul:SYO3AOP1_1477, mpy:Mpsy_3013, lys:LBYS11_10635, mls:MSLAZ_1145, mgm:Mmc1_2943, pht:BLM14_10260, mev:Metev_1159, cpaf:C6V80_04745, nap:C3L23_05350, dat:HRM2_16600, rpj:N234_36945, dto:TOL2_C35980, mhi:Mhar_2273, bbp:BBPR_1114, cdf:CD630_08100, cdc:CD196_1330, dwd:DSCW_49790, cdf:CD630_19360, cdf:CD630_19370, cdf:CD630_15940, cdf:CD630_16650, pfla:Pflav_073950, cdf:CD630_18250, rtr:RTCIAT899_CH00165, mro:MROS_1678, pdc:CDIF630_02431, pfu:PF1771, pdc:CDIF630_02670, pdc:CDIF630_02669, cdf:CD630_01150, cdf:CD630_21980, cdf:CD630_01170, cdf:CD630_01160, cdf:CD630_01180, cdf:CD630_21991, pdc:CDIF630_02671, pdc:CDIF630_02672, cdf:CD630_21970, tsh:Tsac_1655, cdf:CD630_22310, cdf:CD630_22330, cdf:CD630_22320, mmob:F6R98_20975, micg:GJV80_20440, cdf:CD630_35630, cpo:COPRO5265_1143, meku:HUW50_01510, aqt:FN924_06715, csq:CSCA_5254, aur:HMPREF9243_1865, pdc:CDIF630_03047, cdf:CD630_01060, ctyk:CTK_C04620, cdrk:B9W14_18950, phx:KGNDJEFE_00736, cdf:CD630_18980, dsy:DSY2648, pdc:CDIF630_02416, ctyk:CTK_C04630, bacq:DOE78_23035, coh:EAV92_05330, carg:RSJ17_10895, pdc:CDIF630_03024, cbk:CLL_A3205, pek:FFJ24_018405, cbol:CGC65_22710, roc:HF520_02550, cth:Cthe_0605, cno:NT01CX_2157, cdf:CD630_07840, cdf:CD630_27840, eat:EAT1b_2208, agd:FRZ59_04470, cdc:CD196_2625, cdf:CD630_15340, pfu:PF0075, toc:Toce_0214, dal:Dalk_2742, txy:Thexy_1257, kst:KSMBR1_2007, cdc:CD196_1175, oho:Oweho_1258, lgo:JCM16774_1759, lhf:JCM16775_0837, esc:Entcl_0775, lbq:CKQ53_14005, cko:CKO_00437, kna:B0W47_00965, ksc:CD178_02739, vas:GT360_09370, pzu:PHZ_c0552, ols:Olsu_1422, cdc:CD196_1084, mbas:ALGA_0699, pdc:CDIF630_02610, vei:Veis_0353, fbt:D770_25305, lagg:B0E33_10030, prg:RB151_009590, cdf:CD630_19380, cdc:CD196_2555, cdf:CD630_18060, rhb:NY08_5174, taci:TDSAC_1224, cdf:CD630_24660, carg:RSJ17_11065, pdc:CDIF630_01434, rxy:Rxyl_1354, cdf:CD630_28020, psf:PSE_3210, cdf:CD630_01300, now:GBF35_11770, noa:BKM31_32915, aba:Acid345_4728, siw:GH266_22410, dvn:HQ394_03370, azz:DEW08_13305, cace:CACET_c13400, age:AA314_06455, cdf:CD630_34280, mfs:MFS40622_0928, cdc:CD196_3203, cdf:CD630_08330, cdf:CD630_15820, pdc:CDIF630_01578, cdf:CD630_22060, cdf:CD630_27710, hhy:Halhy_4875, rhj:HZY79_12550, cdf:CD630_07280, vbs:EGM51_15505, rsa:RSal33209_0845, cdf:CD630_15660, pbor:BSF38_00473